AGORA2 Helicobacter pylori NQ4076, a genome-scale metabolic model of Helicobacter pylori NQ4076: subsystems with one or two reactions
Reactions are grouped by the subsystem they have in other AGORA2 strains.

Ascorbate and aldarate metabolism
- 2-Dehydro-3-deoxy-L-pentonate -> 2,5-Dioxopentanoate + H2O in the cytoplasm. 2-Dehydro-3-deoxy-L-arabinonate hydro-lyase (EC 4.2.1.43), encoded by WP_000659890.1 or DV70_RS08600.
- L-gulono-1,4-lactone + H2O <-> L-gulonate + H+ in the cytoplasm. L-Gulono-1,4-lactone lactonohydrolase, encoded by WP_001196779.1.

Benzoate degradation
- 2-Hydroxymuconate <-> 4-Oxalocrotonate in the cytoplasm. 4-oxalocrotonate tautomerase (EC 5.3.2.6), encoded by DV70_RS07005.

Butanoate metabolism
- 2-Oxoglutarate + H+ + NADH <-> 2-hydroxyglutarate + NAD+ in the cytoplasm. 2-hydroxyglutarate dehydrogenase (EC 1.1.99.2), encoded by WP_000285055.1.

Zeatin biosynthesis
- ATP + Dimethylallyl diphosphate + H+ <-> Isopentenyladenosine-5-triphosphate + Diphosphate in the cytoplasm. 2-Isopentenyl-diphosphate:ATP delta2-isopentenyltransferase, encoded by DV70_RS07760 or WP_000636032.1.
- ADP + Dimethylallyl diphosphate + H+ <-> Isopnetenyladenosine-5-diphosphate + Diphosphate in the cytoplasm. 2-Isopentenyl-diphosphate:ADP delta2-isopentenyltransferase, encoded by DV70_RS07760 or WP_000636032.1.

Carbon fixation pathways in prokaryotes
- 3-hydroxypropanoyl-CoA(4-) <-> H2O + acryloyl-CoA(4-) in the cytoplasm. 3-Hydroxypropionyl-CoA hydro-lyase, encoded by DV70_RS02985 or WP_001124077.1.

Aminobenzoate degradation
- 4-hydroxybenzoate + H+ <-> CO2 + Phenol in the cytoplasm. 4 hydroxybenzoate carboxy lyase phenol forming, encoded by WP_000226155.1.
- Benzamide + H2O -> benzoate + Ammonium in the cytoplasm. Acylamide aminohydrolase (EC 3.5.1.4), encoded by DV70_RS04080.

Plant polysaccharide degradation
- Apigenin 7-O-beta-D-glucoside + UDP-apiose <-> Apigenin 7-O-[beta-D-apiosyl-(1->2)-beta-D-glucoside] + H+ + UDP in the cytoplasm. UDP-apiose:apigenin 7-O-beta-D-glucoside 2-O-beta-D-apiofuranosyltransferase, encoded by DV70_RS04015.

Steroid metabolism
- Acetyl-CoA + cortisol <-> CoA + Hydrocortisone acetate in the cytoplasm. Acetyl-CoA:cortisol O-acetyltransferase, encoded by WP_000886338.1.

Nucleotide salvage pathway
- Adenine + 5-Phospho-alpha-D-ribose 1-diphosphate -> AMP + Diphosphate in the cytoplasm. Adenine Phosphoribosyltransferase (EC 2.4.2.7, 2.4.2.8), encoded by DV70_RS05335 or WP_001006120.1.
- Guanine + 5-Phospho-alpha-D-ribose 1-diphosphate -> GMP + Diphosphate in the cytoplasm. Guanine Phosphoribosyltransferase (EC 2.4.2.22, 2.4.2.7, 2.4.2.8), encoded by DV70_RS06095.

Atrazine degradation
- Biuret + H2O <-> Allophanate + Ammonium in the cytoplasm. biuret amidohydrolase, encoded by WP_001185842.1 or DV70_RS06370.
- Biuret + H2O + H+ <-> CO2 + Ammonium + Urea in the cytoplasm. Biuret amidohydrolase, encoded by DV70_RS06370 or WP_001185842.1.

Transport, extracellular
- Benzamide [extracellular] <-> Benzamide [periplasm]. Benzamide diffusion extracellular to periplasm, no gene assigned.

C5-branched dibasic acid metabolism
- (3S)-Citryl-CoA <-> Acetyl-CoA + H+ + Oxaloacetate in the cytoplasm. (3S)-citryl-CoA oxaloacetate-lyase (acetyl-CoA-forming), encoded by DV70_RS04075 or WP_000208799.1.

Oxidative phosphorylation
- 2 Ferrocytochrome C + Hydrogen peroxide + 2 H+ -> 2 Ferricytochrome c + 2 H2O in the cytoplasm. Cytochrome c peroxidase (EC 1.11.1.5), encoded by WP_000881290.1.
- H2O + Diphosphate -> H+ + 2 phosphate in the cytoplasm. Inorganic Diphosphatase (EC 3.6.1.1), encoded by DV70_RS05560 or WP_001047006.1.

Squalene and cholesterol synthesis
- (R)-5-Diphosphomevalonate + ATP -> ADP + CO2 + Isopentenyl diphosphate + phosphate in the cytoplasm. Diphosphomevalonate Decarboxylase, Cytosol, encoded by WP_000576193.1.
- Farnesyl diphosphate <-> alpha-Farnesene + Diphosphate in the cytoplasm. (2E,6E)-farnesyl-diphosphate diphosphate-lyase(alpha-farnesene-forming), encoded by WP_001093984.1 or DV70_RS05775.

tRNA Charging
- L-Glutamyl-tRNA(Glu) + H+ + NADPH -> L-Glutamate 1-semialdehyde + NADP+ + tRNA (Glu) in the cytoplasm. glutamyl-tRNA reductase (EC 1.2.1.70), encoded by DV70_RS03805 or WP_000418367.1.
- ATP + L-glutamate + tRNA (Glu) -> AMP + L-Glutamyl-tRNA(Glu) + Diphosphate in the cytoplasm. Glutamyl-tRNA synthetase (EC 6.1.1.17), encoded by DV70_RS04865.

Glyoxylate and dicarboxylate metabolism
- glycolate + O2 -> glyoxylate + Hydrogen peroxide in the cytoplasm. Glycolate oxidase (EC 1.1.3.15), encoded by DV70_RS05035.
- O2 + (S)-2-Hydroxy acid <-> 2-Oxocarboxylate + Hydrogen peroxide in the cytoplasm. (S)-2-Hydroxy-acid:oxygen 2-oxidoreductase, encoded by DV70_RS05035.

Geraniol degradation
- H2O + NAD+ + trans-Citral <-> Geranic acid + 2 H+ + NADH in the cytoplasm. geranial:NAD+ oxidoreductase, encoded by WP_000845154.1 or DV70_RS07520.

Sphingolipid metabolism
- H2O + sphingomyelin betaine -> choline phosphate(1-) + N-acylsphingosine + H+ in the cytoplasm. Sphingomyelin Phosphodiesterase (EC 3.1.4.12), encoded by WP_000737602.1 or DV70_RS02380.

Taurine and hypotaurine metabolism
- L-cysteate(1-) + H+ -> CO2 + Taurine in the cytoplasm. 3-Sulfoalanine Carboxy-Lyase (EC 4.1.1.15, 4.1.1.29), encoded by WP_001158605.1 or DV70_RS03340.
- L-arginine + Taurine <-> Ornithine + Taurocyamine in the cytoplasm. L-arginine:taurine amidinotransferase, encoded by DV70_RS09770 or WP_001155087.1.

Histone phosphorylation
- Protein serine <-> [Protein]-D-serine in the cytoplasm. [Protein]-L-serine epimerase, encoded by DV70_RS05225 or WP_000690379.1.

Limonene and pinene degradation
- cis-2-Methyl-5-isopropylhexa-2,5-dienal + H2O + NAD+ <-> cis-2-Methyl-5-isopropylhexa-2,5-dienoic acid + 2 H+ + NADH in the cytoplasm. cis-2-Methyl-5-isopropylhexa-2,5-dienal dehydrogenase, encoded by DV70_RS07520 or WP_000845154.1.
- H2O + NAD+ + trans-2-Methyl-5-isopropylhexa-2,5-dienal <-> 2 H+ + NADH + trans-2-Methyl-5-isopropylhexa-2,5-dienoic acid in the cytoplasm. trans-2-Methyl-5-isopropylhexa-2,5-dienal dehydrogenase, encoded by DV70_RS07520 or WP_000845154.1.

Naphthalene degradation
- 2-Methylnaphthalene + Fumarate -> Naphthyl-2-methyl-succinic acid in the cytoplasm. Spore photoproduct lyase (EC 4.1.99.-), encoded by WP_000601426.1.

Nitrogen metabolism
- H+ + NADPH + Nitrate -> H2O + NADP+ + Nitrite in the cytoplasm. nitrate reductase NADPH (EC 1.7.1.3), encoded by DV70_RS06670.

Cyanoamino acid metabolism
- (Z)-Phenylacetaldehyde oxime <-> Benzyl cyanide + H2O in the cytoplasm. (Z)-phenylacetaldehyde-oxime hydro-lyase, encoded by DV70_RS07085 or WP_000917966.1.

Vitamin A metabolism
- NAD+ + All-trans-Retinol <-> H+ + NADH + All-trans-Retinal in the cytoplasm. Retinol Dehydrogenase (All-Trans) (EC 1.1.1.1, 1.1.1.105), encoded by DV70_RS02965.
- All-trans-Retinol <-> 11-cis-retinol in the cytoplasm. Retinol Isomerase (11-Cis) (EC 5.2.1.7), encoded by WP_000161017.1.

Starch and sucrose metabolism
- 2 Sucrose <-> 1F-beta-D-Fructosylsucrose + D-glucose in the cytoplasm. Sucrose:sucrose 1F-beta-D-fructosyltransferase, encoded by WP_000559388.1.

Isoquinoline alkaloid biosynthesis
- S-Adenosyl-L-methionine + Phospholipid olefinic fatty acid <-> S-Adenosyl-L-homocysteine + H+ + Phospholipid methylene fatty acid in the cytoplasm. S-Adenosyl-L-methionine:unsaturated-phospholipid methyltransferase, encoded by DV70_RS09710.

Selenoamino acid metabolism
- Selenohomocysteine + L-serine -> H2O + Selenocystathionine in the cytoplasm. Selanocystathionine Beta-Synthase (EC 4.2.1.22), encoded by DV70_RS02395.

Others
- H2O + Peptide-L-methionine + Oxidized thioredoxin <-> Peptide-L-methionine (R)-S-oxide + Reduced thioredoxin in the cytoplasm. Peptide-methionine thioredoxin-disulfide S-oxidoreductase, encoded by WP_000699023.1 or DV70_RS03730.

CoA catabolism
- N-[(R)-pantothenoyl]-L-cysteinate + ATP <-> N-((R)-4-Phosphopantothenoyl)-L-cysteine + ADP + H+ in the cytoplasm. ATP:Pantothenate 4-Phosphotransferase (EC 2.7.1.33), encoded by WP_025445886.1.

Bile acid synthesis
- NAD+ + 5beta-cholestane-3alpha,7alpha,26-triol <-> H+ + NADH + 3alpha,7alpha-dihydroxy-5beta-cholestan-26-al in the cytoplasm. Alcohol Dehydrogenase Bile Acid Biosynthesis, encoded by DV70_RS02965.